One subsystem of azospira_genomic (mishakula-group/community_sampling), a genome-scale metabolic model of an organism or community that the file does not name: 3 reactions and 1 gene.
The model file names no subsystems; reactions are grouped by the subsystem or pathway that their identifiers have in BiGG, VMH, KEGG or MetaCyc, so a group may be only a fragment of its pathway.

1. UDP-glucose 4-epimerase, EC 5.1.3.2
   UDP-glucose0 [oryzae_c] + 0.01 oryzae_rxn00214_oryzae_c0_oryzae_c upper bound [fraction_reaction] <=> UDP-galactose0 [oryzae_c] + 0.01 oryzae_rxn00214_oryzae_c0_oryzae_c lower bound [fraction_reaction]
   Genes: oryzae_NC_016616_1_396888_395890

2. UDP-N-acetyl-D-glucosamine 4-epimerase, EC 5.1.3.7
   UDP-N-acetylglucosamine0 [oryzae_c] + 0.01 oryzae_UAG4E_oryzae_c upper bound [fraction_reaction] <=> UDP-N-acetyl-D-galactosamine0 [oryzae_c] + 0.01 oryzae_UAG4E_oryzae_c lower bound [fraction_reaction]
   Genes: oryzae_NC_016616_1_396888_395890

3. dTDPglucose 4-epimerase, EC 5.1.3.2
   dTDPglucose0 [oryzae_c] + 0.01 oryzae_rxn02138_oryzae_c0_oryzae_c upper bound [fraction_reaction] <=> dTDP-galactose0 [oryzae_c] + 0.01 oryzae_rxn02138_oryzae_c0_oryzae_c lower bound [fraction_reaction]
   Genes: oryzae_NC_016616_1_396888_395890

Subsystem: UDP-alpha-D-galactose biosynthesis